# Cardiolipin Biosynthesis CL(8:0/11:0/17:0/18:0) (SMP0667626)

Organism: Rattus norvegicus
Category: Metabolite Pathway / Metabolic
Propagated by homology from SMP0226693

## Summary
Cardiolipin (CL) is an important component of the inner mitochondrial membrane where it constitutes about 20% of the total lipid composition. It is essential for the optimal function of numerous enzymes that are involved in mitochondrial energy metabolism (Wikipedia). Cardiolipin biosynthesis occurs mainly in the mitochondria, but there also exists an alternative synthesis route for CDP-diacylglycerol that takes place in the endoplasmic reticulum. This second route may supplement this pathway. All membrane-localized enzymes are coloured dark green in the image. First, dihydroxyacetone phosphate (or glycerone phosphate) from glycolysis is used by the cytosolic enzyme glycerol-3-phosphate dehydrogenase [NAD(+)] to synthesize sn-glycerol 3-phosphate. Second, the mitochondrial outer membrane enzyme glycerol-3-phosphate acyltransferase esterifies an acyl-group to the sn-1 position of sn-glycerol 3-phosphate to form 1-acyl-sn-glycerol 3-phosphate (lysophosphatidic acid or LPA). Third, the enzyme 1-acyl-sn-glycerol-3-phosphate acyltransferase converts LPA into phosphatidic acid (PA or 1,2-diacyl-sn-glycerol 3-phosphate) by esterifying an acyl-group to the sn-2 position of the glycerol backbone. PA is then transferred to the inner mitochondrial membrane to continue cardiolipin synthesis. Fourth, magnesium-dependent phosphatidate cytidylyltransferase catalyzes the conversion of PA into CDP-diacylglycerol. Fifth, CDP-diacylglycerol--glycerol-3-phosphate 3-phosphatidyltransferase synthesizes phosphatidylglycerophosphate (PGP). Sixth, phosphatidylglycerophosphatase and protein-tyrosine phosphatase dephosphorylates PGP to form phosphatidylglycerol (PG). Last, cardiolipin synthase catalyzes the synthesis of cardiolipin by transferring a phosphatidyl group from a second CDP-diacylglycerol to PG. It requires a divalent metal cation cofactor.

## References
PMID 15057822, PMID 22673903, PMID 15489334, PMID 15632090